Pathway: Metabolic pathways - Streptomyces paludis (part 4 of 9)
KEGG pathway spad01100
Organism: Streptomyces paludis (Prokaryotes > Bacteria > Actinomycetota > Streptomyces)
Projected from a reference pathway through KEGG orthologs, so not all of it need apply to this organism.
Only part of this genome's gene assignments is listed here.

## Lysine degradation, bacteria, L-lysine => glutarate => succinate/acetyl-CoA (module M00957, partly present)
11) Acetoacetyl-CoA <=> Acetyl-CoA. Reaction R00238 (DVK44_21245, DVK44_24655, DVK44_30710, DVK44_28395), as in step 28 of module M00087.

## C5 isoprenoid biosynthesis, non-mevalonate pathway (module M00096, partly present)
1) D-Glyceraldehyde 3-phosphate + Pyruvate <=> 1-Deoxy-D-xylulose 5-phosphate. Pyruvate + D-Glyceraldehyde 3-phosphate <=> 1-Deoxy-D-xylulose 5-phosphate + CO2 (R05636, EC 2.2.1.7). Catalysed by 1-deoxy-D-xylulose-5-phosphate synthase: DVK44_09730, dxs (DVK44_28370).
2) 1-Deoxy-D-xylulose 5-phosphate <=> 2-C-Methyl-D-erythritol 4-phosphate. Reaction R05688.
3) 2-C-Methyl-D-erythritol 4-phosphate <=> 4-(Cytidine 5'-diphospho)-2-C-methyl-D-erythritol. 2-C-Methyl-D-erythritol 4-phosphate + CTP <=> 4-(Cytidine 5'-diphospho)-2-C-methyl-D-erythritol + Diphosphate (R05633, EC 2.7.7.60). Catalysed by 2-C-methyl-D-erythritol 4-phosphate cytidylyltransferase: DVK44_18800.
4) 4-(Cytidine 5'-diphospho)-2-C-methyl-D-erythritol <=> 2-Phospho-4-(cytidine 5'-diphospho)-2-C-methyl-D-erythritol. 4-(Cytidine 5'-diphospho)-2-C-methyl-D-erythritol + ATP <=> 2-Phospho-4-(cytidine 5'-diphospho)-2-C-methyl-D-erythritol + ADP (R05634, EC 2.7.1.148). Catalysed by 4-diphosphocytidyl-2-C-methyl-D-erythritol kinase: DVK44_20760.
5) 2-Phospho-4-(cytidine 5'-diphospho)-2-C-methyl-D-erythritol <=> 2-C-Methyl-D-erythritol 2,4-cyclodiphosphate. 2-Phospho-4-(cytidine 5'-diphospho)-2-C-methyl-D-erythritol <=> 2-C-Methyl-D-erythritol 2,4-cyclodiphosphate + CMP (R05637, EC 4.6.1.12). Catalysed by 2-C-methyl-D-erythritol 2,4-cyclodiphosphate synthase: DVK44_18805.
6) 2-C-Methyl-D-erythritol 2,4-cyclodiphosphate <=> 1-Hydroxy-2-methyl-2-butenyl 4-diphosphate. 2-C-Methyl-D-erythritol 2,4-cyclodiphosphate + 2 Reduced ferredoxin <=> 1-Hydroxy-2-methyl-2-butenyl 4-diphosphate + H2O + 2 Oxidized ferredoxin (R08689, EC 1.17.7.1). Catalysed by (E)-4-hydroxy-3-methylbut-2-enyl-diphosphate synthase: DVK44_09725, DVK44_26210. Alternatively: 1-Hydroxy-2-methyl-2-butenyl 4-diphosphate + H2O + Oxidized flavodoxin <=> 2-C-Methyl-D-erythritol 2,4-cyclodiphosphate + Reduced flavodoxin (R10859, EC 1.17.7.3). Catalysed by (E)-4-hydroxy-3-methylbut-2-enyl-diphosphate synthase: DVK44_09725, DVK44_26210.
7) 1-Hydroxy-2-methyl-2-butenyl 4-diphosphate <=> Isopentenyl diphosphate. 1-Hydroxy-2-methyl-2-butenyl 4-diphosphate + 2 Reduced ferredoxin + 2 H+ <=> Isopentenyl diphosphate + 2 Oxidized ferredoxin + H2O (R05884, EC 1.17.7.4). Catalysed by 4-hydroxy-3-methylbut-2-en-1-yl diphosphate reductase: DVK44_09715, DVK44_09760, DVK44_23005.
8) Isopentenyl diphosphate <=> Dimethylallyl diphosphate. Reaction R01123 (DVK44_30785, DVK44_34360), as in step 7 of module M00095.

## Methionine salvage pathway (module M00034, partly present)
1) L-Methionine <=> S-Adenosyl-L-methionine. Reaction R00177 (DVK44_03215, DVK44_18495), as in step 1 of module M00035.
2) S-Adenosyl-L-methionine <=> S-Adenosylmethioninamine. Reaction R00178.
3) S-Adenosylmethioninamine <=> 5'-Methylthioadenosine. S-Adenosylmethioninamine + Putrescine <=> 5'-Methylthioadenosine + Spermidine (R01920, EC 2.5.1.16). Catalysed by spermidine synthase: DVK44_18260.
4) 5'-Methylthioadenosine <=> 5-Methylthio-D-ribose. Reaction R01401.
5) 5-Methylthio-D-ribose <=> S-Methyl-5-thio-D-ribose 1-phosphate. Reaction R04143.
Alternative to steps 4-5: 5'-Methylthioadenosine <=> S-Methyl-5-thio-D-ribose 1-phosphate. 5'-Methylthioadenosine + Orthophosphate <=> Adenine + S-Methyl-5-thio-D-ribose 1-phosphate (R01402, EC 2.4.2.28). Catalysed by 5'-methylthioadenosine phosphorylase: DVK44_20210; purine-nucleoside/S-methyl-5'-thioadenosine phosphorylase / adenosine deaminase: pgeF (DVK44_06355).
6) S-Methyl-5-thio-D-ribose 1-phosphate <=> S-Methyl-5-thio-D-ribulose 1-phosphate (R04420, EC 5.3.1.23). Catalysed by methylthioribose-1-phosphate isomerase: mtnA (DVK44_33055).
7) S-Methyl-5-thio-D-ribulose 1-phosphate <=> 2,3-Diketo-5-methylthiopentyl-1-phosphate. S-Methyl-5-thio-D-ribulose 1-phosphate <=> 2,3-Diketo-5-methylthiopentyl-1-phosphate + H2O (R07392, EC 4.2.1.109). Catalysed by methylthioribulose-1-phosphate dehydratase: mtnB (DVK44_33060).
8) 2,3-Diketo-5-methylthiopentyl-1-phosphate <=> 2-Hydroxy-3-keto-5-methylthiopentenyl-1-phosphate. Reaction R07393.
9) 2-Hydroxy-3-keto-5-methylthiopentenyl-1-phosphate <=> 1,2-Dihydroxy-5-(methylthio)pent-1-en-3-one. Reaction R07394.
Alternative to steps 8-9: 2,3-Diketo-5-methylthiopentyl-1-phosphate <=> 1,2-Dihydroxy-5-(methylthio)pent-1-en-3-one. 2,3-Diketo-5-methylthiopentyl-1-phosphate + H2O <=> 1,2-Dihydroxy-5-(methylthio)pent-1-en-3-one + Orthophosphate (R07395, EC 3.1.3.77). Catalysed by enolase-phosphatase E1: mtnC (DVK44_33065).
10) 1,2-Dihydroxy-5-(methylthio)pent-1-en-3-one <=> 4-Methylthio-2-oxobutanoic acid. 1,2-Dihydroxy-5-(methylthio)pent-1-en-3-one + Oxygen <=> 4-Methylthio-2-oxobutanoic acid + Formate (R07364, EC 1.13.11.54). Catalysed by 1,2-dihydroxy-3-keto-5-methylthiopentene dioxygenase: DVK44_33070.
11) 4-Methylthio-2-oxobutanoic acid => L-Methionine. Reaction R07396 or R12507.

## Phenylacetate degradation, phenylaxetate => acetyl-CoA/succinyl-CoA (module M00878, partly present)
1) Phenylacetic acid <=> Phenylacetyl-CoA. ATP + Phenylacetic acid + CoA <=> AMP + Diphosphate + Phenylacetyl-CoA (R02539, EC 6.2.1.30). Catalysed by phenylacetate-CoA ligase: paaF (DVK44_00010).
2) Phenylacetyl-CoA <=> 2-(1,2-Epoxy-1,2-dihydrophenyl)acetyl-CoA. Phenylacetyl-CoA + Oxygen + NADPH + H+ <=> 2-(1,2-Epoxy-1,2-dihydrophenyl)acetyl-CoA + H2O + NADP+ (R09838, EC 1.14.13.149). Catalysed by ring-1,2-phenylacetyl-CoA epoxidase subunit PaaA: DVK44_15970; ring-1,2-phenylacetyl-CoA epoxidase subunit PaaB: DVK44_15965; ring-1,2-phenylacetyl-CoA epoxidase subunit PaaC: paaI (DVK44_15960); ring-1,2-phenylacetyl-CoA epoxidase subunit PaaD: paaJ (DVK44_15955).
3) 2-(1,2-Epoxy-1,2-dihydrophenyl)acetyl-CoA <=> 2-Oxepin-2(3H)-ylideneacetyl-CoA (R09837, EC 5.3.3.18). Catalysed by 2-(1,2-epoxy-1,2-dihydrophenyl)acetyl-CoA isomerase: DVK44_23245.
4) 2-Oxepin-2(3H)-ylideneacetyl-CoA <=> 3-Oxo-5,6-dehydrosuberyl-CoA semialdehyde. Reaction R09836.
5) 3-Oxo-5,6-dehydrosuberyl-CoA semialdehyde <=> 3-Oxo-5,6-dehydrosuberyl-CoA. Reaction R09820.
6) 3-Oxo-5,6-dehydrosuberyl-CoA <=> 5-Carboxy-2-pentenoyl-CoA. 3-Oxo-5,6-dehydrosuberyl-CoA + CoA <=> 5-Carboxy-2-pentenoyl-CoA + Acetyl-CoA (R09839, EC 2.3.1.223). Catalysed by 2-(1,2-epoxy-1,2-dihydrophenyl)acetyl-CoA isomerase: DVK44_23245.
7) 5-Carboxy-2-pentenoyl-CoA <=> (3S)-3-Hydroxyadipyl-CoA. 5-Carboxy-2-pentenoyl-CoA + H2O <=> (3S)-3-Hydroxyadipyl-CoA (R06942, EC 4.2.1.17). Catalysed by enoyl-CoA hydratase: DVK44_25150; 3-hydroxyacyl-CoA dehydrogenase / enoyl-CoA hydratase / 3-hydroxybutyryl-CoA epimerase: DVK44_30715.
8) (3S)-3-Hydroxyadipyl-CoA <=> 3-Oxoadipyl-CoA. (3S)-3-Hydroxyadipyl-CoA + NAD+ <=> 3-Oxoadipyl-CoA + NADH + H+ (R06941, EC 1.1.1.157, 1.1.1.35). Catalysed by 3-hydroxybutyryl-CoA dehydrogenase: DVK44_03845, DVK44_15995, DVK44_24585, DVK44_29760; 3-hydroxyacyl-CoA dehydrogenase / enoyl-CoA hydratase / 3-hydroxybutyryl-CoA epimerase: DVK44_30715.
9) 3-Oxoadipyl-CoA <=> Succinyl-CoA. Succinyl-CoA + Acetyl-CoA <=> CoA + 3-Oxoadipyl-CoA (R00829, EC 2.3.1.16). Catalysed by acetyl-CoA acyltransferase: DVK44_28395.

## Shikimate pathway, phosphoenolpyruvate + erythrose-4P => chorismate (module M00022, partly present)
1) Phosphoenolpyruvate + D-Erythrose 4-phosphate <=> 2-Dehydro-3-deoxy-D-arabino-heptonate 7-phosphate. Phosphoenolpyruvate + D-Erythrose 4-phosphate + H2O <=> 2-Dehydro-3-deoxy-D-arabino-heptonate 7-phosphate + Orthophosphate (R01826, EC 2.5.1.54). Catalysed by 3-deoxy-7-phosphoheptulonate synthase: DVK44_06525, DVK44_32305.
2) 2-Dehydro-3-deoxy-D-arabino-heptonate 7-phosphate <=> 3-Dehydroquinate. 2-Dehydro-3-deoxy-D-arabino-heptonate 7-phosphate <=> 3-Dehydroquinate + Orthophosphate (R03083, EC 4.2.3.4). Catalysed by 3-dehydroquinate synthase: DVK44_03305.
3) 3-Dehydroquinate <=> 3-Dehydroshikimate. 3-Dehydroquinate <=> 3-Dehydroshikimate + H2O (R03084, EC 4.2.1.10). Catalysed by 3-dehydroquinate dehydratase II: aroQ (DVK44_19065).
4) 3-Dehydroshikimate <=> Shikimate. Reaction R02413.
5) Shikimate <=> Shikimate 3-phosphate. ATP + Shikimate <=> ADP + Shikimate 3-phosphate (R02412, EC 2.7.1.71). Catalysed by shikimate kinase: DVK44_03310.
6) Shikimate 3-phosphate <=> 5-O-(1-Carboxyvinyl)-3-phosphoshikimate. Phosphoenolpyruvate + Shikimate 3-phosphate <=> Orthophosphate + 5-O-(1-Carboxyvinyl)-3-phosphoshikimate (R03460, EC 2.5.1.19). Catalysed by 3-phosphoshikimate 1-carboxyvinyltransferase: aroA (DVK44_17990), aroA (DVK44_23630), aroA (DVK44_27500).
7) 5-O-(1-Carboxyvinyl)-3-phosphoshikimate <=> Chorismate. 5-O-(1-Carboxyvinyl)-3-phosphoshikimate <=> Chorismate + Orthophosphate (R01714, EC 4.2.3.5). Catalysed by chorismate synthase: aroC (DVK44_03315).

## Tryptophan biosynthesis, chorismate => tryptophan (module M00023, partly present)
1) Chorismate <=> Anthranilate. Chorismate + Ammonia <=> Anthranilate + Pyruvate + H2O (R00985, EC 4.1.3.27). Catalysed by anthranilate synthase component I: DVK44_06135. Alternatively: Chorismate + L-Glutamine <=> Anthranilate + Pyruvate + L-Glutamate (R00986, EC 4.1.3.27). Catalysed by anthranilate synthase component I: DVK44_06135.
2) Anthranilate <=> N-(5-Phospho-D-ribosyl)anthranilate. N-(5-Phospho-D-ribosyl)anthranilate + Diphosphate <=> Anthranilate + 5-Phospho-alpha-D-ribose 1-diphosphate (R01073, EC 2.4.2.18). Catalysed by anthranilate phosphoribosyltransferase: trpD (DVK44_06645).
3) N-(5-Phospho-D-ribosyl)anthranilate <=> 1-(2-Carboxyphenylamino)-1-deoxy-D-ribulose 5-phosphate (R03509, EC 5.3.1.24). Catalysed by phosphoribosyl isomerase A: DVK44_06165.
4) 1-(2-Carboxyphenylamino)-1-deoxy-D-ribulose 5-phosphate <=> Indoleglycerol phosphate. 1-(2-Carboxyphenylamino)-1-deoxy-D-ribulose 5-phosphate <=> Indoleglycerol phosphate + CO2 + H2O (R03508, EC 4.1.1.48). Catalysed by indole-3-glycerol phosphate synthase: DVK44_06110.
5) Indoleglycerol phosphate <=> L-Tryptophan. L-Serine + Indoleglycerol phosphate <=> L-Tryptophan + D-Glyceraldehyde 3-phosphate + H2O (R02722, EC 4.2.1.20). Catalysed by tryptophan synthase alpha chain: DVK44_06095; tryptophan synthase beta chain: trpB (DVK44_06100).

## De novo pyrimidine biosynthesis, glutamine (+ PRPP) => UMP (module M00051, partly present)
1) L-Glutamine <=> Carbamoyl phosphate. Reaction R00575 (DVK44_03250, DVK44_03255), as in step 2 of module M00978.
2) Carbamoyl phosphate <=> N-Carbamoyl-L-aspartate. Carbamoyl phosphate + L-Aspartate <=> Orthophosphate + N-Carbamoyl-L-aspartate (R01397, EC 2.1.3.2). Catalysed by aspartate carbamoyltransferase catalytic subunit: DVK44_03270.
3) N-Carbamoyl-L-aspartate <=> (S)-Dihydroorotate. (S)-Dihydroorotate + H2O <=> N-Carbamoyl-L-aspartate (R01993, EC 3.5.2.3). Catalysed by dihydroorotase: DVK44_03265.
4) (S)-Dihydroorotate <=> Orotate. (S)-Dihydroorotate + Quinone <=> Orotate + Hydroquinone (R01868, EC 1.3.5.2). Catalysed by dihydroorotate dehydrogenase: DVK44_03245.
5) Orotate + 5-Phospho-alpha-D-ribose 1-diphosphate <=> Orotidine 5'-phosphate. Orotidine 5'-phosphate + Diphosphate <=> Orotate + 5-Phospho-alpha-D-ribose 1-diphosphate (R01870, EC 2.4.2.10). Catalysed by orotate phosphoribosyltransferase: DVK44_18275.
6) Orotidine 5'-phosphate <=> UMP. Orotidine 5'-phosphate <=> UMP + CO2 (R00965, EC 4.1.1.23). Catalysed by orotidine-5'-phosphate decarboxylase: pyrF (DVK44_03240).

## F420 biosynthesis, archaea (module M00378, partly present)
1) 5-Amino-6-(1-D-ribitylamino)uracil <=> 5-Amino-5-(4-hydroxybenzyl)-6-(D-ribitylimino)-5,6-dihydrouracil. 5-Amino-6-(1-D-ribitylamino)uracil + L-Tyrosine + S-Adenosyl-L-methionine <=> 5-Amino-5-(4-hydroxybenzyl)-6-(D-ribitylimino)-5,6-dihydrouracil + Iminoglycine + L-Methionine + 5'-Deoxyadenosine (R12161, EC 2.5.1.147). Catalysed by FO synthase: DVK44_19985.
2) 5-Amino-5-(4-hydroxybenzyl)-6-(D-ribitylimino)-5,6-dihydrouracil <=> 7,8-Didemethyl-8-hydroxy-5-deazariboflavin. 5-Amino-5-(4-hydroxybenzyl)-6-(D-ribitylimino)-5,6-dihydrouracil + S-Adenosyl-L-methionine <=> 7,8-Didemethyl-8-hydroxy-5-deazariboflavin + Ammonia + L-Methionine + 5'-Deoxyadenosine (R12162, EC 4.3.1.32). Catalysed by FO synthase: DVK44_19985.
3) New starting compound: (2S)-2-Phospholactate <=> (2S)-Lactyl-2-diphospho-5'-guanosine. (2S)-2-Phospholactate + GTP <=> (2S)-Lactyl-2-diphospho-5'-guanosine + Diphosphate (R09397, EC 2.7.7.68). Catalysed by 2-phospho-L-lactate/phosphoenolpyruvate guanylyltransferase: cofC (DVK44_25760).
4) (2S)-Lactyl-2-diphospho-5'-guanosine + 7,8-Didemethyl-8-hydroxy-5-deazariboflavin <=> Coenzyme F420-0. 7,8-Didemethyl-8-hydroxy-5-deazariboflavin + (2S)-Lactyl-2-diphospho-5'-guanosine <=> Coenzyme F420-0 + GMP (R09398, EC 2.7.8.28). Catalysed by LPPG:FO 2-phospho-L-lactate transferase: DVK44_11195.
5) Coenzyme F420-0 <=> Coenzyme F420-1. Coenzyme F420-0 + GTP + L-Glutamate <=> Coenzyme F420-1 + GDP + Orthophosphate (R09399, EC 6.3.2.31). Catalysed by coenzyme F420-0:L-glutamate ligase / coenzyme F420-1:gamma-L-glutamate ligase: DVK44_18510; dehydro coenzyme F420 reductase / coenzyme F420-0:L-glutamate ligase / coenzyme F420-1:gamma-L-glutamate ligase: DVK44_11200.
6) Coenzyme F420-1 <=> Coenzyme F420. Coenzyme F420-1 + GTP + L-Glutamate <=> Coenzyme F420 + GDP + Orthophosphate (R09400, EC 6.3.2.34). Catalysed by coenzyme F420-0:L-glutamate ligase / coenzyme F420-1:gamma-L-glutamate ligase: DVK44_18510; dehydro coenzyme F420 reductase / coenzyme F420-0:L-glutamate ligase / coenzyme F420-1:gamma-L-glutamate ligase: DVK44_11200.

## NAD biosynthesis, tryptophan => quinolinate => NAD (module M00912, partly present)
1) L-Tryptophan <=> L-Formylkynurenine. L-Tryptophan + Oxygen <=> L-Formylkynurenine (R00678, EC 1.13.11.11). Catalysed by tryptophan 2,3-dioxygenase: DVK44_09650, DVK44_18310.
2) L-Formylkynurenine <=> L-Kynurenine. L-Formylkynurenine + H2O <=> Formate + L-Kynurenine (R01959, EC 3.5.1.9). Catalysed by arylformamidase: DVK44_00500.
3) L-Kynurenine <=> 3-Hydroxy-L-kynurenine. Reaction R01960.
4) 3-Hydroxy-L-kynurenine <=> 3-Hydroxyanthranilate. 3-Hydroxy-L-kynurenine + H2O <=> 3-Hydroxyanthranilate + L-Alanine (R02668, EC 3.7.1.3). Catalysed by kynureninase: kynU (DVK44_18315).
5) 3-Hydroxyanthranilate <=> 2-Amino-3-carboxymuconate semialdehyde. Reaction R02665.
6) 2-Amino-3-carboxymuconate semialdehyde <=> Quinolinate. Quinolinate + H2O <=> 2-Amino-3-carboxymuconate semialdehyde (R04293). Non-enzymatic.
7) Quinolinate <=> Nicotinate D-ribonucleotide. Reaction R03348 (DVK44_13245), as in step 3 of module M00115.
8) Nicotinate D-ribonucleotide <=> Deamino-NAD+. Reaction R03005 (DVK44_08950), as in step 4 of module M00115.
9) Deamino-NAD+ <=> NAD+. Reaction R00257 (DVK44_07130), as in step 5 of module M00115.

## Thiamine biosynthesis, prokaryotes, AIR (+ DXP/glycine) => TMP/TPP (module M00895, partly present)
1) Sulfur-carrier protein <=> Adenylyl-[sulfur-carrier protein]. Reaction R07459.
2) Adenylyl-[sulfur-carrier protein] <=> Thiocarboxy-[sulfur-carrier protein]. Reaction R07461.
3) New starting compound: Glycine <=> Iminoglycine. Glycine + Oxygen <=> Iminoglycine + Hydrogen peroxide (R07463, EC 1.4.3.19). Catalysed by glycine oxidase: thiO (DVK44_06485), DVK44_18010.
4) 1-Deoxy-D-xylulose 5-phosphate + Iminoglycine + Thiocarboxy-[sulfur-carrier protein] <=> 2-[(2R,5Z)-2-Carboxy-4-methylthiazol-5(2H)-ylidene]ethyl phosphate. 1-Deoxy-D-xylulose 5-phosphate + Iminoglycine + Thiocarboxy-[sulfur-carrier protein] <=> 2-[(2R,5Z)-2-Carboxy-4-methylthiazol-5(2H)-ylidene]ethyl phosphate + Sulfur-carrier protein + 2 H2O (R10247, EC 2.8.1.10). Catalysed by thiazole synthase: DVK44_06495.
5) 2-[(2R,5Z)-2-Carboxy-4-methylthiazol-5(2H)-ylidene]ethyl phosphate <=> 2-(2-Carboxy-4-methylthiazol-5-yl)ethyl phosphate. Reaction R09977.
6) New starting compound: Aminoimidazole ribotide <=> 4-Amino-2-methyl-5-(phosphooxymethyl)pyrimidine. Aminoimidazole ribotide + S-Adenosyl-L-methionine <=> 4-Amino-2-methyl-5-(phosphooxymethyl)pyrimidine + 5'-Deoxyadenosine + L-Methionine + Formate + CO (R03472, EC 4.1.99.17). Catalysed by phosphomethylpyrimidine synthase: DVK44_15310.
7) 4-Amino-2-methyl-5-(phosphooxymethyl)pyrimidine <=> 4-Amino-5-hydroxymethyl-2-methylpyrimidine diphosphate. Reaction R04509 (thiD), as in step 3 of module M00899.
8) 4-Amino-5-hydroxymethyl-2-methylpyrimidine diphosphate + 2-(2-Carboxy-4-methylthiazol-5-yl)ethyl phosphate <=> Thiamin monophosphate. 4-Amino-5-hydroxymethyl-2-methylpyrimidine diphosphate + 2-(2-Carboxy-4-methylthiazol-5-yl)ethyl phosphate <=> Thiamin monophosphate + Diphosphate + CO2 (R10712, EC 2.5.1.3). Catalysed by thiamine-phosphate pyrophosphorylase: DVK44_06465.
9) Thiamin monophosphate <=> Thiamin diphosphate. ATP + Thiamin monophosphate <=> ADP + Thiamin diphosphate (R00617, EC 2.7.4.16). Catalysed by thiamine-monophosphate kinase: DVK44_25790.

## PreQ1 biosynthesis, GTP => 7-Aminomethyl-7-deazaguanine (module M00988, partly present)
1) GTP <=> Formamidopyrimidine nucleoside triphosphate. Reaction R00428 (folE, DVK44_27730), as in step 1 of module M00126.
2) Formamidopyrimidine nucleoside triphosphate <=> 2,5-Diaminopyrimidine nucleoside triphosphate. Reaction R05046 (folE, DVK44_27730), as in step 2 of module M00126.
3) 2,5-Diaminopyrimidine nucleoside triphosphate <=> 2,5-Diamino-6-(5'-triphosphoryl-3',4'-trihydroxy-2'-oxopentyl)-amino-4-oxopyrimidine. Reaction R05048 (folE, DVK44_27730), as in step 3 of module M00126.
4) 2,5-Diamino-6-(5'-triphosphoryl-3',4'-trihydroxy-2'-oxopentyl)-amino-4-oxopyrimidine <=> 7,8-Dihydroneopterin 3'-triphosphate. Reaction R04639 (folE, DVK44_27730), as in step 4 of module M00126.
5) 7,8-Dihydroneopterin 3'-triphosphate <=> 6-Carboxy-5,6,7,8-tetrahydropterin. 7,8-Dihydroneopterin 3'-triphosphate + H2O <=> 6-Carboxy-5,6,7,8-tetrahydropterin + Acetaldehyde + Triphosphate (R09959, EC 4.1.2.50). Catalysed by 6-pyruvoyltetrahydropterin/6-carboxytetrahydropterin synthase: DVK44_27740.
6) 6-Carboxy-5,6,7,8-tetrahydropterin <=> 7-Carboxy-7-carbaguanine. 6-Carboxy-5,6,7,8-tetrahydropterin <=> 7-Carboxy-7-carbaguanine + Ammonia (R10002, EC 4.3.99.3). Catalysed by 7-carboxy-7-deazaguanine synthase: DVK44_27735.
7) 7-Carboxy-7-carbaguanine <=> 7-Cyano-7-carbaguanine. Reaction R09978.
8) 7-Cyano-7-carbaguanine <=> 7-Aminomethyl-7-carbaguanine. Reaction R07605.

## Pantothenate biosynthesis, valine/L-aspartate => pantothenate (module M00119, partly present)
1) L-Valine <=> 3-Methyl-2-oxobutanoic acid. Reaction R01214 (DVK44_03530, DVK44_25610), as in step 5 of module M00019.
2) 3-Methyl-2-oxobutanoic acid <=> 2-Dehydropantoate. 5,10-Methylenetetrahydrofolate + 3-Methyl-2-oxobutanoic acid + H2O <=> Tetrahydrofolate + 2-Dehydropantoate (R01226, EC 2.1.2.11). Catalysed by 3-methyl-2-oxobutanoate hydroxymethyltransferase: panB (DVK44_07155).
3) 2-Dehydropantoate <=> (R)-Pantoate. (R)-Pantoate + NADP+ <=> 2-Dehydropantoate + NADPH + H+ (R02472, EC 1.1.1.169). Catalysed by 2-dehydropantoate 2-reductase: DVK44_01280, DVK44_28670.
4) New starting compound: L-Aspartate <=> beta-Alanine. L-Aspartate <=> beta-Alanine + CO2 (R00489, EC 4.1.1.15). Catalysed by glutamate decarboxylase: DVK44_13420.
5) (R)-Pantoate + beta-Alanine <=> Pantothenate. ATP + (R)-Pantoate + beta-Alanine <=> AMP + Diphosphate + Pantothenate (R02473, EC 6.3.2.1). Catalysed by pantoate--beta-alanine ligase: DVK44_13255.

## Arginine biosynthesis, glutamate => acetylcitrulline => arginine (module M00845, partly present)
1) L-Glutamate <=> N-Acetyl-L-glutamate. Acetyl-CoA + L-Glutamate <=> CoA + N-Acetyl-L-glutamate (R00259, EC 2.3.1.1). Catalysed by amino-acid N-acetyltransferase: DVK44_13220; glutamate N-acetyltransferase / amino-acid N-acetyltransferase: DVK44_03725; N-acetylglutamate synthase: DVK44_23190.
2) N-Acetyl-L-glutamate <=> N-Acetyl-L-glutamate 5-phosphate. Reaction R02649.
3) N-Acetyl-L-glutamate 5-phosphate <=> N-Acetyl-L-glutamate 5-semialdehyde. N-Acetyl-L-glutamate 5-semialdehyde + Orthophosphate + NADP+ <=> N-Acetyl-L-glutamate 5-phosphate + NADPH + H+ (R03443, EC 1.2.1.38). Catalysed by N-acetyl-gamma-glutamyl-phosphate reductase: DVK44_03730.
4) N-Acetyl-L-glutamate 5-semialdehyde <=> N-Acetylornithine. N-Acetylornithine + 2-Oxoglutarate <=> N-Acetyl-L-glutamate 5-semialdehyde + L-Glutamate (R02283, EC 2.6.1.11). Catalysed by acetylornithine/N-succinyldiaminopimelate aminotransferase: DVK44_03715.
5) N-Acetylornithine + Carbamoyl phosphate <=> N-Acetyl-L-citrulline. Reaction R07245.
6) N-Acetyl-L-citrulline <=> L-Citrulline. Reaction R09107.
7) L-Citrulline + L-Aspartate <=> N-(L-Arginino)succinate. Reaction R01954 (DVK44_03675), as in step 4 of module M00978.
8) N-(L-Arginino)succinate <=> L-Arginine + Fumarate. Reaction R01086 (argH), as in step 5 of module M00978.

## Betaine degradation, bacteria, betaine => pyruvate (module M00975, partly present)
1) Betaine <=> N,N-Dimethylglycine. Reaction R13016.
2) N,N-Dimethylglycine <=> Sarcosine. N,N-Dimethylglycine + Tetrahydrofolate + Oxygen <=> Sarcosine + 5,10-Methylenetetrahydrofolate + Hydrogen peroxide (R01564, EC 1.5.3.10). Catalysed by dimethylglycine oxidase: DVK44_29080.
3) Sarcosine <=> Glycine. Sarcosine + H2O + Oxygen <=> Glycine + Formaldehyde + Hydrogen peroxide (R00610, EC 1.5.3.1). Catalysed by sarcosine oxidase: DVK44_32245; sarcosine oxidase, subunit alpha: DVK44_01685; sarcosine oxidase, subunit beta: DVK44_01675; sarcosine oxidase, subunit delta: DVK44_01680; sarcosine oxidase, subunit gamma: DVK44_01690. Alternatively: Sarcosine + Tetrahydrofolate + Oxygen <=> Glycine + 5,10-Methylenetetrahydrofolate + Hydrogen peroxide (R12967, EC 1.5.3.24). Catalysed by sarcosine oxidase, subunit alpha: DVK44_01685; sarcosine oxidase, subunit beta: DVK44_01675; sarcosine oxidase, subunit delta: DVK44_01680; sarcosine oxidase, subunit gamma: DVK44_01690.
4) Glycine <=> L-Serine. 5,10-Methylenetetrahydrofolate + Glycine + H2O <=> Tetrahydrofolate + L-Serine (R00945, EC 2.1.2.1). Catalysed by glycine hydroxymethyltransferase: DVK44_10270, DVK44_24490, DVK44_25285.
5) L-Serine <=> Pyruvate. L-Serine <=> Pyruvate + Ammonia (R00220, EC 4.3.1.17, 4.3.1.19). Catalysed by L-serine dehydratase: DVK44_25280; threonine dehydratase: DVK44_22555, DVK44_25075.

## Pyrimidine degradation, uracil => beta-alanine, thymine => 3-aminoisobutanoate (module M00046, partly present)
1) Uracil <=> 5,6-Dihydrouracil. Reaction R00978 or R00977.
2) 5,6-Dihydrouracil <=> 3-Ureidopropionate. 5,6-Dihydrouracil + H2O <=> 3-Ureidopropionate (R02269, EC 3.5.2.2). Catalysed by dihydropyrimidinase: hydA (DVK44_29340).
3) 3-Ureidopropionate <=> beta-Alanine. 3-Ureidopropionate + H2O <=> beta-Alanine + CO2 + Ammonia (R00905, EC 3.5.1.6). Catalysed by beta-ureidopropionase: DVK44_29330; beta-ureidopropionase / N-carbamoyl-L-amino-acid hydrolase: DVK44_11490, DVK44_27985.
4) New starting compound: Thymine <=> (R)-5,6-Dihydrothymine. Reaction R01415 or R11026.
5) (R)-5,6-Dihydrothymine <=> (R)-3-Ureidoisobutyrate. (R)-5,6-Dihydrothymine + H2O <=> (R)-3-Ureidoisobutyrate (R03055, EC 3.5.2.2). Catalysed by dihydropyrimidinase: hydA.
6) (R)-3-Ureidoisobutyrate <=> (R)-3-Amino-2-methylpropanoate. (R)-3-Ureidoisobutyrate + H2O <=> (R)-3-Amino-2-methylpropanoate + CO2 + Ammonia (R04666, EC 3.5.1.6). Catalysed by beta-ureidopropionase: DVK44_29330; beta-ureidopropionase / N-carbamoyl-L-amino-acid hydrolase: DVK44_11490, DVK44_27985.

## Glucuronate degradation, glucuronate => pyruvate + glyceraldehyde-3P (module M00061, partly present)
1) D-Glucuronate <=> D-Fructuronate. Reaction R01482.
2) D-Fructuronate <=> D-Mannonate. D-Mannonate + NAD+ <=> D-Fructuronate + NADH + H+ (R02454, EC 1.1.1.57). Catalysed by fructuronate reductase: DVK44_02180, DVK44_32630.
3) D-Mannonate <=> 2-Dehydro-3-deoxy-D-gluconate. D-Mannonate <=> 2-Dehydro-3-deoxy-D-gluconate + H2O (R05606, EC 4.2.1.8). Catalysed by mannonate dehydratase: DVK44_02175, DVK44_32635.
4) 2-Dehydro-3-deoxy-D-gluconate <=> 2-Dehydro-3-deoxy-6-phospho-D-gluconate. ATP + 2-Dehydro-3-deoxy-D-gluconate <=> ADP + 2-Dehydro-3-deoxy-6-phospho-D-gluconate (R01541, EC 2.7.1.45). Catalysed by 2-dehydro-3-deoxygluconokinase: DVK44_22765, DVK44_31620.
5) 2-Dehydro-3-deoxy-6-phospho-D-gluconate <=> Pyruvate + D-Glyceraldehyde 3-phosphate. 2-Dehydro-3-deoxy-6-phospho-D-gluconate <=> D-Glyceraldehyde 3-phosphate + Pyruvate (R05605, EC 4.1.2.14). Catalysed by 2-dehydro-3-deoxyphosphogluconate aldolase / (4S)-4-hydroxy-2-oxoglutarate aldolase: eda (DVK44_07570), DVK44_31630.

## Tyrosine degradation, tyrosine => homogentisate (module M00044, partly present)
1) L-Tyrosine <=> 3-(4-Hydroxyphenyl)pyruvate. L-Tyrosine + 2-Oxoglutarate <=> 3-(4-Hydroxyphenyl)pyruvate + L-Glutamate (R00734, EC 2.6.1.1, 2.6.1.9). Catalysed by aspartate aminotransferase: DVK44_09670, DVK44_12170, DVK44_27570; histidinol-phosphate aminotransferase: DVK44_05305, DVK44_06180, hisC.
2) 3-(4-Hydroxyphenyl)pyruvate <=> Homogentisate. 3-(4-Hydroxyphenyl)pyruvate + Oxygen <=> Homogentisate + CO2 (R02521, EC 1.13.11.27). Catalysed by 4-hydroxyphenylpyruvate dioxygenase: hppD (DVK44_10630).
3) Homogentisate <=> 4-Maleylacetoacetate. Homogentisate + Oxygen <=> 4-Maleylacetoacetate (R02519, EC 1.13.11.5). Catalysed by homogentisate 1,2-dioxygenase: DVK44_04585.
4) 4-Maleylacetoacetate <=> 4-Fumarylacetoacetate. Reaction R03181.
5) 4-Fumarylacetoacetate <=> Acetoacetate + Fumarate. Acetoacetate + Fumarate <=> 4-Fumarylacetoacetate + H2O (R01364, EC 3.7.1.2). Catalysed by fumarylacetoacetase: fahA (DVK44_12395).

## Purine degradation, xanthine => urea (module M00546, partly present)
1) Xanthine <=> Urate. Reaction R02103 or R02107.
2) Urate <=> 5-Hydroxyisourate. Urate + Oxygen + H2O <=> 5-Hydroxyisourate + Hydrogen peroxide (R02106, EC 1.7.3.3). Catalysed by urate oxidase: pucL (DVK44_29130).
3) 5-Hydroxyisourate <=> 5-Hydroxy-2-oxo-4-ureido-2,5-dihydro-1H-imidazole-5-carboxylate. Reaction R06601.
4) 5-Hydroxy-2-oxo-4-ureido-2,5-dihydro-1H-imidazole-5-carboxylate <=> (S)-Allantoin. 5-Hydroxy-2-oxo-4-ureido-2,5-dihydro-1H-imidazole-5-carboxylate <=> (S)-Allantoin + CO2 (R06604, EC 4.1.1.97). Catalysed by 2-oxo-4-hydroxy-4-carboxy-5-ureidoimidazoline decarboxylase: DVK44_21810, uraD (DVK44_29125).
5) (S)-Allantoin <=> Allantoate. (S)-Allantoin + H2O <=> Allantoate (R02425, EC 3.5.2.5). Catalysed by allantoinase: allB (DVK44_29185).
6) Allantoate <=> Urea. Allantoate + H2O <=> (S)-Ureidoglycolate + Urea (R02422, EC 3.5.3.4). Catalysed by allantoicase: alc (DVK44_29190).

## Trehalose biosynthesis, D-glucose-1P => trehalose (module M00565, partly present)
1) D-Glucose 1-phosphate <=> ADP-glucose. Reaction R00948.
2) ADP-glucose <=> Amylose. Reaction R02421.
3) Amylose <=> Starch (R02110, EC 2.4.1.18). Catalysed by 1,4-alpha-glucan branching enzyme: glgB (DVK44_25045).
4) Starch <=> Maltodextrin. Starch + n H2O <=> (n+1) Maltodextrin (R11261, EC 3.2.1.68). Catalysed by isoamylase: glgX (DVK44_25135), glgX (DVK44_28635).
5) Maltodextrin <=> 1-alpha-D-[(1->4)-alpha-D-Glucosyl](n-1)-alpha-D-glucopyranoside (R01824, EC 5.4.99.15). Catalysed by (1->4)-alpha-D-glucan 1-alpha-D-glucosylmutase: treY (DVK44_28625).
6) 1-alpha-D-[(1->4)-alpha-D-Glucosyl](n-1)-alpha-D-glucopyranoside <=> alpha,alpha-Trehalose. 1-alpha-D-[(1->4)-alpha-D-Glucosyl](n-1)-alpha-D-glucopyranoside + H2O <=> alpha,alpha-Trehalose + Maltodextrin (R11256, EC 3.2.1.141). Catalysed by maltooligosyltrehalose trehalohydrolase: treZ (DVK44_28610).

## Fatty acid biosynthesis, initiation (module M00082, partly present)
1) Acetyl-CoA <=> Malonyl-CoA. ATP + Acetyl-CoA + HCO3- <=> ADP + Orthophosphate + Malonyl-CoA (R00742, EC 6.4.1.2). Catalysed by acetyl-CoA/propionyl-CoA/long-chain acyl-CoA carboxylase, biotin carboxylase, biotin carboxyl carrier protein: DVK44_22315.
2) Malonyl-CoA <=> Malonyl-[acyl-carrier protein]. Malonyl-CoA + Acyl-carrier protein <=> CoA + Malonyl-[acyl-carrier protein] (R01626, EC 2.3.1.39). Catalysed by [acyl-carrier-protein] S-malonyltransferase: DVK44_07980, DVK44_35530.
3) From the substrate of step 1: Acetyl-CoA <=> Acetyl-[acyl-carrier protein]. Reaction R01624.
4) Acetyl-[acyl-carrier protein] + Malonyl-[acyl-carrier protein] <=> Acetoacetyl-[acp]. Acetyl-[acyl-carrier protein] + Malonyl-[acyl-carrier protein] <=> Acetoacetyl-[acp] + CO2 + Acyl-carrier protein (R04355, EC 2.3.1.179). Catalysed by 3-oxoacyl-[acyl-carrier-protein] synthase II: fabF (DVK44_07995), DVK44_16935.
Alternative to steps 3-4: Acetyl-CoA + Malonyl-[acyl-carrier protein] <=> Acetoacetyl-[acp]. Acetyl-CoA + Malonyl-[acyl-carrier protein] <=> Acetoacetyl-[acp] + CoA + CO2 (R10707, EC 2.3.1.180). Catalysed by 3-oxoacyl-[acyl-carrier-protein] synthase III: DVK44_07985, fabH (DVK44_16915), DVK44_21865, DVK44_30000.

## Molybdenum cofactor biosynthesis, GTP => molybdenum cofactor (module M00880, partly present)
1) GTP <=> (8S)-3',8-Cyclo-7,8-dihydroguanosine 5'-triphosphate. GTP + S-Adenosyl-L-methionine + Reduced acceptor <=> (8S)-3',8-Cyclo-7,8-dihydroguanosine 5'-triphosphate + 5'-Deoxyadenosine + L-Methionine + Acceptor (R09394, EC 4.1.99.22). Catalysed by GTP 3',8-cyclase: DVK44_05145, DVK44_23700.
2) (8S)-3',8-Cyclo-7,8-dihydroguanosine 5'-triphosphate <=> Precursor Z. (8S)-3',8-Cyclo-7,8-dihydroguanosine 5'-triphosphate + H2O <=> Precursor Z + Diphosphate (R11372, EC 4.6.1.17). Catalysed by cyclic pyranopterin monophosphate synthase: moaC (DVK44_20250).
3) Precursor Z <=> Molybdopterin. Precursor Z + 2 Thiocarboxy-[sulfur-carrier protein] <=> Molybdopterin + 2 Sulfur-carrier protein (R09395, EC 2.8.1.12). Catalysed by molybdopterin synthase catalytic subunit: DVK44_23560.
4) Molybdopterin <=> Adenylated molybdopterin. Reaction R09726.
5) Adenylated molybdopterin <=> Molybdoenzyme molybdenum cofactor. Adenylated molybdopterin + Molybdate <=> Molybdoenzyme molybdenum cofactor + AMP + H2O (R09735, EC 2.10.1.1). Catalysed by molybdopterin molybdotransferase: DVK44_16030, DVK44_20245.

## Adenine ribonucleotide degradation, AMP => Urate (module M00958, partly present)
1) AMP <=> IMP. Reaction R00181.
